A KEGG organism pathway
Organism: Salmonella enterica subsp. enterica serovar Paratyphi A AKU12601 (Prokaryotes > Bacteria > Enterobacteria > Salmonella)
Projected from a reference pathway through KEGG orthologs, so not all of it need apply to this organism.

## Reaction sequence 1
1. Pyruvate + Thiamin diphosphate => 2-(alpha-Hydroxyethyl)thiamine diphosphate. Pyruvate + Thiamin diphosphate <=> 2-(alpha-Hydroxyethyl)thiamine diphosphate + CO2 (R00014, EC 1.2.4.1). Catalysed by pyruvate dehydrogenase E1 component: SSPA0152.
2. 2-(alpha-Hydroxyethyl)thiamine diphosphate + Enzyme N6-(lipoyl)lysine <=> [Dihydrolipoyllysine-residue acetyltransferase] S-acetyldihydrolipoyllysine + Thiamin diphosphate (R03270, EC 1.2.4.1). Catalysed by pyruvate dehydrogenase E1 component: SSPA0152.
3. [Dihydrolipoyllysine-residue acetyltransferase] S-acetyldihydrolipoyllysine => Acetyl-CoA + Enzyme N6-(dihydrolipoyl)lysine. Acetyl-CoA + Enzyme N6-(dihydrolipoyl)lysine <=> CoA + [Dihydrolipoyllysine-residue acetyltransferase] S-acetyldihydrolipoyllysine (R02569, EC 2.3.1.12). Catalysed by pyruvate dehydrogenase E2 component (dihydrolipoyllysine-residue acetyltransferase): SSPA0153.
* Alternative to steps 1-3: Pyruvate => Acetyl-CoA. Pyruvate + CoA + NAD+ <=> Acetyl-CoA + CO2 + NADH + H+ (R00209, EC 1.2.1.104). Catalysed by pyruvate dehydrogenase E1 component: SSPA0152; dihydrolipoyl dehydrogenase: SSPA0154; pyruvate dehydrogenase E2 component (dihydrolipoyllysine-residue acetyltransferase): SSPA0153. Alternatively: 2 Reduced ferredoxin + Acetyl-CoA + CO2 + 2 H+ <=> 2 Oxidized ferredoxin + Pyruvate + CoA (R01196, EC 1.2.7.1). Catalysed by pyruvate-ferredoxin/flavodoxin oxidoreductase: SSPA1145. Alternatively: Pyruvate + CoA + Oxidized flavodoxin <=> Acetyl-CoA + CO2 + Reduced flavodoxin (R10866, EC 1.2.8.1). Catalysed by pyruvate-ferredoxin/flavodoxin oxidoreductase: SSPA1145.
4. Enzyme N6-(dihydrolipoyl)lysine <=> Enzyme N6-(lipoyl)lysine. Enzyme N6-(dihydrolipoyl)lysine + NAD+ <=> Enzyme N6-(lipoyl)lysine + NADH + H+ (R07618, EC 1.8.1.4). Catalysed by dihydrolipoyl dehydrogenase: SSPA0154.

## Reaction sequence 2
1. Octanoyl-[acp] => [Lipoyl-carrier protein E2]-N6-octanoyl-L-lysine. Octanoyl-[acp] + Lipoyl-carrier protein E2 <=> [Lipoyl-carrier protein E2]-N6-octanoyl-L-lysine + Acyl-carrier protein (R12427, EC 2.3.1.181). Catalysed by lipoyl(octanoyl) transferase: SSPA1951.
2. [Lipoyl-carrier protein E2]-N6-octanoyl-L-lysine => Enzyme N6-(dihydrolipoyl)lysine. [Lipoyl-carrier protein E2]-N6-octanoyl-L-lysine + [Fe-S] cluster scaffold protein carrying a [4Fe-4S]2+ cluster + 2 S-Adenosyl-L-methionine + 2 Reduced [2Fe-2S] ferredoxin + 8 H+ <=> Enzyme N6-(dihydrolipoyl)lysine + [Fe-S] cluster scaffold protein + 2 Hydrogen sulfide + 4 Fe2+ + 2 L-Methionine + 2 5'-Deoxyadenosine + 2 Oxidized [2Fe-2S] ferredoxin (R12423, EC 2.8.1.8). Catalysed by lipoyl synthase: SSPA1953.
3. From the substrate of step 1: Octanoyl-[acp] => [Glycine cleavage system H]-N6-octanoyl-L-lysine. Octanoyl-[acp] + Glycine cleavage system H <=> [Glycine cleavage system H]-N6-octanoyl-L-lysine + Acyl-carrier protein (R12428, EC 2.3.1.181). Catalysed by lipoyl(octanoyl) transferase: SSPA1951.
4. [Glycine cleavage system H]-N6-octanoyl-L-lysine => Dihydrolipoylprotein. [Glycine cleavage system H]-N6-octanoyl-L-lysine + [Fe-S] cluster scaffold protein carrying a [4Fe-4S]2+ cluster + 2 S-Adenosyl-L-methionine + 2 Reduced [2Fe-2S] ferredoxin + 8 H+ <=> Dihydrolipoylprotein + [Fe-S] cluster scaffold protein + 2 Hydrogen sulfide + 4 Fe2+ + 2 L-Methionine + 2 5'-Deoxyadenosine + 2 Oxidized [2Fe-2S] ferredoxin (R12424, EC 2.8.1.8). Catalysed by lipoyl synthase: SSPA1953.

## Reaction sequence 3
1. Glycine + Lipoylprotein <=> [Protein]-S8-aminomethyldihydrolipoyllysine + CO2 (R03425, EC 1.4.4.2). Catalysed by glycine cleavage system P protein (glycine dehydrogenase): SSPA2723.
2. [Protein]-S8-aminomethyldihydrolipoyllysine + Tetrahydrofolate <=> Dihydrolipoylprotein + 5,10-Methylenetetrahydrofolate + Ammonia (R04125, EC 2.1.2.10). Catalysed by glycine cleavage system T protein (aminomethyltransferase): SSPA2725.
3. Dihydrolipoylprotein <=> Lipoylprotein. Dihydrolipoylprotein + NAD+ <=> Lipoylprotein + NADH + H+ (R03815, EC 1.8.1.4). Catalysed by dihydrolipoyl dehydrogenase: SSPA0154.
4. From the substrate of step 2: Glycine + Tetrahydrofolate => Ammonia + 5,10-Methylenetetrahydrofolate. Glycine + Tetrahydrofolate + NAD+ <=> 5,10-Methylenetetrahydrofolate + Ammonia + CO2 + NADH + H+ (R01221, EC 1.4.1.27). Catalysed by glycine cleavage system P protein (glycine dehydrogenase): SSPA2723; dihydrolipoyl dehydrogenase: SSPA0154; glycine cleavage system T protein (aminomethyltransferase): SSPA2725; glycine cleavage system H protein: SSPA2724.

## Further reactions
* 2-Oxoglutarate + Thiamin diphosphate => 3-Carboxy-1-hydroxypropyl-ThPP. 2-Oxoglutarate + Thiamin diphosphate <=> 3-Carboxy-1-hydroxypropyl-ThPP + CO2 (R00621, EC 1.2.4.2). Catalysed by 2-oxoglutarate dehydrogenase E1 component: SSPA1869.
* 3-Carboxy-1-hydroxypropyl-ThPP + Enzyme N6-(lipoyl)lysine <=> [Dihydrolipoyllysine-residue succinyltransferase] S-succinyldihydrolipoyllysine + Thiamin diphosphate (R03316, EC 1.2.4.2). Catalysed by 2-oxoglutarate dehydrogenase E1 component: SSPA1869.
* [Dihydrolipoyllysine-residue succinyltransferase] S-glutaryldihydrolipoyllysine => Enzyme N6-(dihydrolipoyl)lysine + Glutaryl-CoA. Glutaryl-CoA + Enzyme N6-(dihydrolipoyl)lysine <=> CoA + [Dihydrolipoyllysine-residue succinyltransferase] S-glutaryldihydrolipoyllysine (R02571, EC 2.3.1.61). Catalysed by 2-oxoglutarate dehydrogenase E2 component (dihydrolipoamide succinyltransferase): SSPA1868.
* [Dihydrolipoyllysine-residue succinyltransferase] S-succinyldihydrolipoyllysine => Succinyl-CoA + Enzyme N6-(dihydrolipoyl)lysine. Succinyl-CoA + Enzyme N6-(dihydrolipoyl)lysine <=> CoA + [Dihydrolipoyllysine-residue succinyltransferase] S-succinyldihydrolipoyllysine (R02570, EC 2.3.1.61). Catalysed by 2-oxoglutarate dehydrogenase E2 component (dihydrolipoamide succinyltransferase): SSPA1868.
* (R)-Lipoate => Lipoyl-AMP. ATP + (R)-Lipoate <=> Diphosphate + Lipoyl-AMP (R07770, EC 6.3.1.20). Catalysed by lipoate---protein ligase: SSPA4071.
* Octanoic acid => [Lipoyl-carrier protein E2]-N6-octanoyl-L-lysine. ATP + Octanoic acid + Lipoyl-carrier protein E2 <=> [Lipoyl-carrier protein E2]-N6-octanoyl-L-lysine + AMP + Diphosphate (R12429, EC 6.3.1.20). Catalysed by lipoate---protein ligase: SSPA4071.
* (R)-Lipoate => Lipoylprotein. ATP + (R)-Lipoate + Glycine cleavage system H <=> Lipoylprotein + AMP + Diphosphate (R12433, EC 6.3.1.20). Catalysed by lipoate---protein ligase: SSPA4071.
* Dihydrolipoate => Dihydrolipoyl-AMP. ATP + Dihydrolipoate <=> Dihydrolipoyl-AMP + Diphosphate (R12434). Catalysed by lipoate---protein ligase: SSPA4071.
* (R)-Lipoate => Enzyme N6-(lipoyl)lysine. ATP + (R)-Lipoate + Lipoyl-carrier protein E2 <=> Enzyme N6-(lipoyl)lysine + AMP + Diphosphate (R12449, EC 6.3.1.20). Catalysed by lipoate---protein ligase: SSPA4071.

This pathway is Lipoic acid metabolism - Salmonella enterica subsp. enterica serovar Paratyphi A AKU12601.
KEGG pathway sek00785
Class: Metabolism > Metabolism of cofactors and vitamins

## Modules complete in this genome
* Glycine cleavage system (M00621)
* Pyruvate oxidation, pyruvate => acetyl-CoA (M00307)
* Lipoic acid biosynthesis, plants and bacteria, octanoyl-ACP => dihydrolipoyl-E2/H (M00881)
